Glycine, serine, alanine, and threonine metabolism in Variovorax paradoxus 4MFCol3 1
Subsystem of AGORA2 Variovorax paradoxus 4MFCol3 1, a genome-scale metabolic model of Variovorax paradoxus 4MFCol3 1, version 2.01. It holds 20 reactions and 41 genes.

1. aspartate kinase, irreversible
   L-aspartate + ATP -> 4-Phospho-L-aspartate + ADP  (cytosol)
   Genes: D461_RS0113020

2. aspartate-semialdehyde dehydrogenase, EC 1.2.1.11
   L-Aspartate 4-semialdehyde + Nicotinamide adenine dinucleotide phosphate + hydrogenphosphate <-> 4-Phospho-L-aspartate + proton + Nicotinamide adenine dinucleotide phosphate - reduced  (cytosol)
   Genes: D461_RS0104260
   MetaNetX MNXR832

3. choline dehydrogenase, EC 1.1.1.-, 1.1.1.1
   Choline + Nicotinamide adenine dinucleotide -> betaine aldehyde + proton + Nicotinamide adenine dinucleotide - reduced  (cytosol)
   Genes: D461_RS0118855 or D461_RS0130660 or D461_RS0114685 or D461_RS0114635 or D461_RS0108695 or D461_RS0114765
   Rhea 33054; KEGG R08557; MetaNetX MNXR96697

4. pro-D[c]:oxygen oxidoreductase (deaminating), EC 1.4.3.3
   O2 + D-proline -> 1-pyrroline-2-carboxylate + Hydrogen peroxide + proton  (cytosol)
   Genes: D461_RS0105705
   MetaNetX MNXR68756

5. glycerate dehydrogenase, EC 1.1.1.29
   proton + 3-hydroxypyruvate + Nicotinamide adenine dinucleotide - reduced <-> D-glycerate + Nicotinamide adenine dinucleotide  (cytosol)
   Genes: D461_RS0102125
   MetaNetX MNXR2769

6. Glycerate dehydrogenase (NADP), EC 1.1.1.79, 1.1.1.81
   proton + 3-hydroxypyruvate + Nicotinamide adenine dinucleotide phosphate - reduced <-> D-glycerate + Nicotinamide adenine dinucleotide phosphate  (cytosol)
   Genes: D461_RS0102125
   MetaNetX MNXR3016

7. homoserine dehydrogenase (NADH), EC 1.1.1.3
   L-homoserine + Nicotinamide adenine dinucleotide <-> L-Aspartate 4-semialdehyde + proton + Nicotinamide adenine dinucleotide - reduced  (cytosol)
   Genes: D461_RS0101830 or D461_RS0100825 or D461_RS0121785
   MetaNetX MNXR3044

8. homoserine dehydrogenase (NADPH), EC 1.1.1.3
   L-homoserine + Nicotinamide adenine dinucleotide phosphate <-> L-Aspartate 4-semialdehyde + proton + Nicotinamide adenine dinucleotide phosphate - reduced  (cytosol)
   Genes: D461_RS0100825 or D461_RS0101830 or D461_RS0121785
   MetaNetX MNXR3045

9. homoserine kinase, EC 2.7.1.39
   ATP + L-homoserine -> ADP + proton + O-phosphonato-L-homoserine(2-)  (cytosol)
   Genes: D461_RS0103295
   Rhea 13988; KEGG R01771; MetaNetX MNXR100737

10. Threonine Synthase, EC 4.2.3.1
   Water + O-phosphonato-L-homoserine(2-) -> hydrogenphosphate + L-threonine  (cytosol)
   Genes: D461_RS0128170 or D461_RS0101825
   KEGG R01466; MetaNetX MNXR104846

11. Threonine Aldolase, EC 4.1.2.5
   L-threonine <-> Acetaldehyde + Glycine  (cytosol)
   Genes: D461_RS0110060 or D461_RS0111895
   MetaNetX MNXR5055

12. glycine-cleavage complex, EC 1.4.4.2
   Glycine + proton + Lipoylprotein -> S-Aminomethyldihydrolipoylprotein + Carbon dioxide  (cytosol)
   Genes: D461_RS0120110
   MetaNetX MNXR55549

13. glycine cleavage complex, EC 2.1.2.10
   S-Aminomethyldihydrolipoylprotein + 5,6,7,8-Tetrahydrofolate -> Dihydrolipolprotein + 5,10-Methylenetetrahydrofolate + Ammonium  (cytosol)
   Genes: D461_RS0120120 and D461_RS0120115
   MetaNetX MNXR82977

14. glycine-cleavage complex, EC 1.8.1.4
   Dihydrolipolprotein + Nicotinamide adenine dinucleotide -> proton + Lipoylprotein + Nicotinamide adenine dinucleotide - reduced  (cytosol)
   Genes: (D461_RS0120115 and D461_RS0120110) or (D461_RS0120115 and unknown genes
   MetaNetX MNXR2572

15. Glycine Hydroxymethyltransferase, Reversible, EC 2.1.2.1
   L-serine + 5,6,7,8-Tetrahydrofolate <-> Glycine + Water + 5,10-Methylenetetrahydrofolate  (cytosol)
   Genes: D461_RS0107025 or D461_RS0113085
   Rhea 15484; KEGG R00945; MetaNetX MNXR100142

16. L-Threonine Deaminase, EC 4.3.1.19
   L-threonine -> 2-Oxobutanoate + Ammonium  (cytosol)
   Genes: D461_RS0127245 or D461_RS0106255
   KEGG R00996; MetaNetX MNXR104714

17. 3-Phospho-D-glycerateNAD+ 2-oxidoreductase, EC 1.1.1.95
   3-Phospho-D-glycerate + Nicotinamide adenine dinucleotide <-> 3-phosphonatooxypyruvate(3-) + proton + Nicotinamide adenine dinucleotide - reduced  (cytosol)
   Genes: D461_RS0129075 or D461_RS0113630 or D461_RS0116130 or D461_RS0125185 or D461_RS0114250 or D461_RS0105645 or D461_RS0118930 or D461_RS0122395 or D461_RS0129730 or D461_RS0107495 or D461_RS0119920
   MetaNetX MNXR4184

18. Phosphoserine Transaminase, EC 2.6.1.52
   3-phosphonatooxypyruvate(3-) + L-glutamate -> 2-Oxoglutarate + O-Phospho-L-serine  (cytosol)
   Genes: D461_RS0102905
   Rhea 14332; KEGG R04173; MetaNetX MNXR103225

19. Phosphoserine Phosphatase (L-Serine), EC 3.1.3.3
   Water + O-Phospho-L-serine -> hydrogenphosphate + L-serine  (cytosol)
   Genes: D461_RS0112890 or D461_RS0120215 or D461_RS0116430
   Rhea 21211; KEGG R00582; MetaNetX MNXR103260

20. sarcosine oxidase, EC 1.5.3.1
   Water + O2 + Sarcosine -> formaldehyde + Glycine + Hydrogen peroxide  (cytosol)
   Genes: D461_RS0103205 and unknown gene
   MetaNetX MNXR4772

Genes: D461_RS0104260, D461_RS0113020, D461_RS0118855, D461_RS0130660, D461_RS0114685, D461_RS0114635, D461_RS0108695, D461_RS0114765, D461_RS0105705, D461_RS0120110, D461_RS0120120, D461_RS0120115, D461_RS0107025, D461_RS0113085, D461_RS0102125, D461_RS0101830, D461_RS0100825, D461_RS0121785, D461_RS0103295, D461_RS0129075, D461_RS0113630, D461_RS0116130, D461_RS0125185, D461_RS0114250, D461_RS0105645, D461_RS0118930, D461_RS0122395, D461_RS0129730, D461_RS0107495, D461_RS0119920, D461_RS0102905, D461_RS0112890, D461_RS0120215, D461_RS0116430, D461_RS0103205, D461_RS0110060, D461_RS0111895, D461_RS0127245, D461_RS0106255, D461_RS0128170, D461_RS0101825